beta-Alanine metabolism - Actinoplanes sp. L3-i22
KEGG pathway actl00410
Organism: Actinoplanes sp. L3-i22 (Prokaryotes > Bacteria > Actinomycetota > Actinoplanes)
Genes are placed on KEGG's reference pathway by orthology. The organism may not use every step.
Only part of this genome's gene assignments is listed here.
Class: Metabolism > Metabolism of other amino acids

## Reactions
Propanoyl-CoA <=> Propenoyl-CoA. Propanoyl-CoA + Oxygen <=> Propenoyl-CoA + Hydrogen peroxide (R12356, EC 1.3.3.6). Catalysed by acyl-CoA oxidase: L3i22_079780.
Propenoyl-CoA <=> 3-Hydroxypropionyl-CoA. 3-Hydroxypropionyl-CoA <=> Propenoyl-CoA + H2O (R03045, EC 4.2.1.17). Catalysed by enoyl-CoA hydratase: L3i22_097270; 3-hydroxyacyl-CoA dehydrogenase / enoyl-CoA hydratase / 3-hydroxybutyryl-CoA epimerase: L3i22_022170, L3i22_027370.
3-Oxopropanoate => Acetyl-CoA. 3-Oxopropanoate + CoA + NAD+ <=> Acetyl-CoA + CO2 + NADH + H+ (R00705, EC 1.2.1.18, 1.2.1.27). Catalysed by malonate-semialdehyde dehydrogenase (acetylating) / methylmalonate-semialdehyde dehydrogenase: mmsA (L3i22_026930).
3-Oxopropanoate => Acetyl-CoA. 3-Oxopropanoate + CoA + NADP+ <=> Acetyl-CoA + CO2 + NADPH + H+ (R00706, EC 1.2.1.18). Catalysed by malonate-semialdehyde dehydrogenase (acetylating) / methylmalonate-semialdehyde dehydrogenase: mmsA.
beta-Alanine <=> 3-Oxopropanoate. beta-Alanine + 2-Oxoglutarate <=> 3-Oxopropanoate + L-Glutamate (R00908, EC 2.6.1.19, 2.6.1.55). Catalysed by 4-aminobutyrate aminotransferase: L3i22_076720; 4-aminobutyrate aminotransferase / (S)-3-amino-2-methylpropionate transaminase / 5-aminovalerate transaminase: L3i22_027080, gabT (L3i22_052270), gabT (L3i22_053240); taurine---2-oxoglutarate transaminase: L3i22_026940.
beta-Alanine => Pantothenate. ATP + (R)-Pantoate + beta-Alanine <=> AMP + Diphosphate + Pantothenate (R02473, EC 6.3.2.1). Catalysed by pantoate--beta-alanine ligase: panC (L3i22_103950).
L-Aspartate => beta-Alanine. L-Aspartate <=> beta-Alanine + CO2 (R00489, EC 4.1.1.11, 4.1.1.15). Catalysed by aspartate 1-decarboxylase: panD (L3i22_103940); glutamate decarboxylase: gadB (L3i22_043610).
5,6-Dihydrouracil <=> 3-Ureidopropionate. 5,6-Dihydrouracil + H2O <=> 3-Ureidopropionate (R02269, EC 3.5.2.2). Catalysed by dihydropyrimidinase: hydA (L3i22_076750).
3-Ureidopropionate <=> beta-Alanine. 3-Ureidopropionate + H2O <=> beta-Alanine + CO2 + Ammonia (R00905, EC 3.5.1.6). Catalysed by beta-ureidopropionase: L3i22_076740; beta-ureidopropionase / N-carbamoyl-L-amino-acid hydrolase: L3i22_010300.
3-Aminopropanal => beta-Alanine. 3-Aminopropanal + NAD+ + H2O <=> beta-Alanine + NADH + H+ (R00904, EC 1.2.1.3). Catalysed by aldehyde dehydrogenase (NAD+): L3i22_039750, L3i22_044400, dhaS (L3i22_084000), L3i22_100020, L3i22_100900.
4-Aminobutyraldehyde => 4-Aminobutanoate. 4-Aminobutyraldehyde + NAD+ + H2O <=> 4-Aminobutanoate + NADH + H+ (R02549, EC 1.2.1.19, 1.2.1.3). Catalysed by aldehyde dehydrogenase (NAD+): L3i22_039750, L3i22_044400, dhaS, L3i22_100020, L3i22_100900; aminobutyraldehyde dehydrogenase: L3i22_058070.
1,3-Diaminopropane => 3-Aminopropanal. 1,3-Diaminopropane + Oxygen + H2O <=> 3-Aminopropanal + Ammonia + Hydrogen peroxide (R03139, EC 1.4.3.21). Catalysed by primary-amine oxidase: L3i22_036060, L3i22_037120, tynA (L3i22_058340).
